One subsystem of Path2Models BMID000000141205, a genome-scale metabolic model of Sulfolobus islandicus (strain L.S.2.15 / Lassen #1): 9 reactions and 20 genes.
The model assigns no subsystems; reactions are grouped by the KEGG pathway of their KEGG reaction, so a group may be only a fragment of its pathway. Arrows are two-way because the pipeline did not curate directions.

reaction | equation | compartment | EC | gene rule | PMID
Acetyl-CoA:acetyl-CoA C-acetyltransferase | CoA + acetoacetyl-CoA(4-) <=> 2 acetyl-CoA(4-) | intracellular | 2.3.1.16, 2.3.1.9 | LS215_RS00990 or LS215_RS01555 or LS215_RS03870 or LS215_RS04630 or LS215_RS04635 or LS215_RS12990 or LS215_RS14205 | -
4-Carboxymuconolactone carboxy-lyase | H(+) + 2-(carboxylatomethyl)-5-oxo-2,5-dihydro-2-furoate(2-) <=> CO(2) + 5-oxo-4,5-dihydro-2-furylacetate | intracellular | 4.1.1.44 | LS215_RS12955 or MetaCyc_GHOW_2700_MONOMER | -
5-oxo-2,5-dihydrofuran-2-acetate delta3-delat2-isomerase | 5-oxo-2,5-dihydro-2-furylacetate <=> 5-oxo-4,5-dihydro-2-furylacetate | intracellular | 5.3.3.4 | MetaCyc_GHOW_2715_MONOMER | -
(S)-3-Hydroxybutanoyl-CoA:NADP+ oxidoreductase | H(+) + acetoacetyl-CoA(4-) + NADPH <=> (S)-3-hydroxybutanoyl-CoA(4-) + NADP(+) | intracellular | 1.1.1.157, 1.1.1.35 | LS215_RS12605 or LS215_RS13000 or LS215_RS01625 | -
(S)-3-Hydroxybutanoyl-CoA hydro-lyase | H2O + crotonoyl-CoA(4-) <=> (S)-3-hydroxybutanoyl-CoA(4-) | intracellular | 4.2.1.-, 4.2.1.116, 4.2.1.17, 4.2.1.55 | LS215_RS01625 or MetaCyc_GHOW_338_MONOMER | -
3-oxoadipate:NADP+ oxidoreductase | H(+) + maleylacetate + NADPH <=> NADP(+) + 3-oxoadipate | intracellular | 1.3.1.32 | MetaCyc_GHOW_318_MONOMER | -
Catechol:oxygen 2,3-oxidoreductase (decyclizing) | H(+) + 2-Hydroxymuconate semialdehyde <=> H(+) + catechol + dioxygen | intracellular | 1.13.11.2 | LS215_RS02055 or MetaCyc_GHOW_426_MONOMER or MetaCyc_GHOW_968_MONOMER | -
2,3-dihydroxybenzenesulfonate 2,3-dioxygenase | H2O + 2,3-dihydroxybenzenesulfonate + dioxygen <=> 2 H(+) + (3E)-2-oxohex-3-enedioate + HSO(3)(-) | intracellular | 1.13.11.2 | LS215_RS02055 or MetaCyc_GHOW_426_MONOMER or MetaCyc_GHOW_968_MONOMER | -
2,5-Dihydro-5-oxofuran-2-acetate lyase (decyclizing) | H(+) + cis,cis-muconate <=> 5-oxo-2,5-dihydro-2-furylacetate | intracellular | 5.5.1.1 | MetaCyc_GHOW_820_MONOMER or MetaCyc_GHOW_2504_MONOMER | -

Subsystem: Benzoate degradation